SRR9275018.asm1 (Gibbons-Lab/2021_microbiome_course_data): Glycerophospholipid metabolism
Organism: an organism or community that the file does not name
94 reactions and 9 genes.
The model file names no subsystems; reactions are grouped by the subsystem or pathway that their identifiers have in BiGG, VMH, KEGG or MetaCyc, so a group may be only a fragment of its pathway.

1. 2-acyl-glycerophospho-ethanolamine acyltransferase (n-C14:0)
   2-Acyl-sn-glycero-3-phosphoethanolamine (n-C14:0) + ATP + Tetradecanoate (n-C14:0) -> AMP + Phosphatidylethanolamine (ditetradecanoyl, n-C14:0) + Diphosphate  (cytosol)
   Genes: k141_24_50

2. 2-acyl-glycerophospho-ethanolamine acyltransferase (n-C16:0), EC 2.3.1.40
   2-Acyl-sn-glycero-3-phosphoethanolamine (n-C16:0) + ATP + Hexadecanoate (n-C16:0) -> AMP + Phosphatidylethanolamine (dihexadecanoyl, n-C16:0) + Diphosphate  (cytosol)
   Genes: k141_24_50

3. 2-acyl-glycerophospho-ethanolamine acyltransferase (n-C18:0), EC 2.3.1.40
   2-Acyl-sn-glycero-3-phosphoethanolamine (n-C18:0) + ATP + Octadecanoate (n-C18:0) -> AMP + Phosphatidylethanolamine (dioctadecanoyl, n-C18:0) + Diphosphate  (cytosol)
   Genes: k141_24_50

4. 2-acyl-glycerophospho-ethanolamine acyltransferase (n-C18:1)
   2-Acyl-sn-glycero-3-phosphoethanolamine (n-C18:1) + ATP + Octadecenoate (n-C18:1) -> AMP + Phosphatidylethanolamine (dioctadec-11-enoyl, n-C18:1) + Diphosphate  (cytosol)
   Genes: k141_24_50

5. 2-acyl-glycerophospho-glycerol acyltransferase (n-C14:0)
   2-Acyl-sn-glycero-3-phosphoglycerol (n-C14:0) + ATP + Tetradecanoate (n-C14:0) -> AMP + Phosphatidylglycerol (ditetradecanoyl, n-C14:0) + Diphosphate  (cytosol)
   Genes: k141_24_50

6. 2-acyl-glycerophospho-glycerol acyltransferase (n-C16:0)
   2-Acyl-sn-glycero-3-phosphoglycerol (n-C16:0) + ATP + Hexadecanoate (n-C16:0) -> AMP + Phosphatidylglycerol (dihexadecanoyl, n-C16:0) + Diphosphate  (cytosol)
   Genes: k141_24_50

7. Cardiolipin synthase (n-C16:0)
   2 Phosphatidylglycerol (dihexadecanoyl, n-C16:0) <-> Cardiolipin (tetrahexadecanoyl, n-C16:0) + Glycerol  (cytosol)

8. CLS
   CDP-1,2-dihexadecanoylglycerol + Phosphatidylglycerol (dihexadecanoyl, n-C16:0) <-> Cardiolipin (tetrahexadecanoyl, n-C16:0) + CMP + H+  (cytosol)

9. 2-acyl-glycerophospho-glycerol acyltransferase (n-C18:0)
   2-Acyl-sn-glycero-3-phosphoglycerol (n-C18:0) + ATP + Octadecanoate (n-C18:0) -> AMP + Phosphatidylglycerol (dioctadecanoyl, n-C18:0) + Diphosphate  (cytosol)
   Genes: k141_24_50

10. 2-acyl-glycerophospho-glycerol acyltransferase (n-C18:1)
   2-Acyl-sn-glycero-3-phosphoglycerol (n-C18:1) + ATP + Octadecenoate (n-C18:1) -> AMP + Phosphatidylglycerol (dioctadec-11-enoyl, n-C18:1) + Diphosphate  (cytosol)
   Genes: k141_24_50

11. Acyl-(acyl carrier protein):phosphate acyltransferase (C12:0)
   Dodecanoyl-ACP (n-C12:0ACP) + H+ + Phosphate -> Acyl carrier protein + Dodecanoly-phosphate (n-C12:0)  (cytosol)

12. Acylphosphatase (C12:0)
   Dodecanoly-phosphate (n-C12:0) + H2O -> Dodecanoate (n-C12:0) + 2 H+ + Phosphate  (cytosol)
   Genes: k141_18_159

13. 2-acyl-glycerophospho-ethanolamine acyltransferase (n-C12:0)
   2-Acyl-sn-glycero-3-phosphoethanolamine (n-C12:0) + ATP + Dodecanoate (n-C12:0) -> AMP + Phosphatidylethanolamine (didodecanoyl, n-C12:0) + Diphosphate  (cytosol)
   Genes: k141_24_50

14. 2-acyl-glycerophospho-glycerol acyltransferase (n-C12:0)
   2-Acyl-sn-glycero-3-phosphoglycerol (n-C12:0) + ATP + Dodecanoate (n-C12:0) -> AMP + Phosphatidylglycerol (didodecanoyl, n-C12:0) + Diphosphate  (cytosol)
   Genes: k141_24_50

15. Acyl-(acyl carrier protein):phosphate acyltransferase (C14:1)
   H+ + Phosphate + Cis-tetradec-7-enoyl-[acyl-carrier protein] (n-C14:1) -> Acyl carrier protein + Tetradecanoyl-phosphate (n-C14:1)  (cytosol)

16. Acylphosphatase (C14:1)
   H2O + Tetradecanoyl-phosphate (n-C14:1) -> 2 H+ + Phosphate + Tetradecenoate (n-C14:1)  (cytosol)
   Genes: k141_18_159

17. 2-acyl-glycerophospho-ethanolamine acyltransferase (n-C14:1)
   2-Acyl-sn-glycero-3-phosphoethanolamine (n-C14:1) + ATP + Tetradecenoate (n-C14:1) -> AMP + Phosphatidylethanolamine (ditetradec-7-enoyl, n-C14:1) + Diphosphate  (cytosol)
   Genes: k141_24_50

18. 2-acyl-glycerophospho-glycerol acyltransferase (n-C14:1)
   2-Acyl-sn-glycero-3-phosphoglycerol (n-C14:1) + ATP + Tetradecenoate (n-C14:1) -> AMP + Phosphatidylglycerol (ditetradec-7-enoyl, n-C14:1) + Diphosphate  (cytosol)
   Genes: k141_24_50

19. Acyl-(acyl carrier protein):phosphate acyltransferase (C16:1)
   H+ + Cis-hexadec-9-enoyl-[acyl-carrier protein] (n-C16:1) + Phosphate -> Acyl carrier protein + Hexadecanoyl-phosphate (n-C16:1)  (cytosol)

20. Acylphosphatase (C16:1)
   H2O + Hexadecanoyl-phosphate (n-C16:1) -> 2 H+ + Hexadecenoate (n-C16:1) + Phosphate  (cytosol)
   Genes: k141_18_159

21. 2-acyl-glycerophospho-ethanolamine acyltransferase (n-C16:1)
   2-Acyl-sn-glycero-3-phosphoethanolamine (n-C16:1) + ATP + Hexadecenoate (n-C16:1) -> AMP + Phosphatidylethanolamine (dihexadec-9enoyl, n-C16:1) + Diphosphate  (cytosol)
   Genes: k141_24_50

22. 2-acyl-glycerophospho-glycerol acyltransferase (n-C16:1)
   2-Acyl-sn-glycero-3-phosphoglycerol (n-C16:1) + ATP + Hexadecenoate (n-C16:1) -> AMP + Phosphatidylglycerol (dihexadec-9-enoyl, n-C16:1) + Diphosphate  (cytosol)
   Genes: k141_24_50

23. Diacylglycerol kinase (n-C14:0)
   1,2-Diacyl-sn-glycerol (ditetradecanoyl, n-C14:0) + ATP -> ADP + H+ + 1,2-ditetradecanoyl-sn-glycerol 3-phosphate  (cytosol)

24. CDP-diacylglycerol synthetase (n-C14:0), EC 2.7.7.41
   CTP + H+ + 1,2-ditetradecanoyl-sn-glycerol 3-phosphate -> CDP-1,2-ditetradecanoylglycerol + Diphosphate  (cytosol)
   Genes: k141_41_48

25. Phosphatidylglycerol synthase (n-C14:0)
   CDP-1,2-ditetradecanoylglycerol + Glycerol 3-phosphate -> CMP + H+ + Phosphatidylglycerophosphate (ditetradecanoyl, n-C14:0)  (cytosol)
   Genes: k141_18_31 or k141_41_116

26. Diacylglycerol kinase (n-C14:1)
   1,2-Diacyl-sn-glycerol (ditetradec-7-enoyl, n-C14:1) + ATP -> ADP + H+ + 1,2-ditetradec-7-enoyl-sn-glycerol 3-phosphate  (cytosol)

27. CDP-diacylglycerol synthetase (n-C14:1), EC 2.7.7.41
   CTP + H+ + 1,2-ditetradec-7-enoyl-sn-glycerol 3-phosphate -> CDP-1,2-ditetradec-7-enoylglycerol + Diphosphate  (cytosol)
   Genes: k141_41_48

28. Phosphatidylglycerol synthase (n-C14:1)
   CDP-1,2-ditetradec-7-enoylglycerol + Glycerol 3-phosphate -> CMP + H+ + Phosphatidylglycerophosphate (ditetradec-7-enoyl, n-C14:1)  (cytosol)
   Genes: k141_18_31 or k141_41_116

29. Diacylglycerol kinase (n-C16:0), EC 2.7.1.107
   1,2-Diacyl-sn-glycerol (dihexadecanoyl, n-C16:0) + ATP -> ADP + H+ + 1,2-dihexadecanoyl-sn-glycerol 3-phosphate  (cytosol)
   Genes: k141_2_95

30. CDP-diacylglycerol synthetase (n-C16:0), EC 2.7.7.41
   CTP + H+ + 1,2-dihexadecanoyl-sn-glycerol 3-phosphate -> CDP-1,2-dihexadecanoylglycerol + Diphosphate  (cytosol)
   Genes: k141_41_48

31. CDPPT160
   CDP-1,2-dihexadecanoylglycerol + Myo-Inositol -> CMP + H+ + Phosphatidyl 1D myo inositol  (cytosol)

32. Phosphatidylglycerol synthase (n-C16:0), EC 2.7.8.5
   CDP-1,2-dihexadecanoylglycerol + Glycerol 3-phosphate -> CMP + H+ + Phosphatidylglycerophosphate (dihexadecanoyl, n-C16:0)  (cytosol)
   Genes: k141_18_31 or k141_41_116

33. Diacylglycerol kinase (n-C16:1)
   1,2-Diacyl-sn-glycerol (dihexadec-9-enoyl, n-C16:1) + ATP -> ADP + H+ + 1,2-dihexadec-9-enoyl-sn-glycerol 3-phosphate  (cytosol)

34. CDP-diacylglycerol synthetase (n-C16:1), EC 2.7.7.41
   CTP + H+ + 1,2-dihexadec-9-enoyl-sn-glycerol 3-phosphate -> CDP-1,2-dihexadec-9-enoylglycerol + Diphosphate  (cytosol)
   Genes: k141_41_48

35. Phosphatidylglycerol synthase (n-C16:1), EC 2.7.8.5
   CDP-1,2-dihexadec-9-enoylglycerol + Glycerol 3-phosphate -> CMP + H+ + Phosphatidylglycerophosphate (dihexadec-9-enoyl, n-C16:1)  (cytosol)
   Genes: k141_18_31 or k141_41_116

36. Diacylglycerol kinase (n-C18:0)
   1,2-Diacyl-sn-glycerol (dioctadecanoyl, n-C18:0) + ATP -> ADP + H+ + 1,2-dioctadecanoyl-sn-glycerol 3-phosphate  (cytosol)

37. CDP-diacylglycerol synthetase (n-C18:0), EC 2.7.7.41
   CTP + H+ + 1,2-dioctadecanoyl-sn-glycerol 3-phosphate -> CDP-1,2-dioctadecanoylglycerol + Diphosphate  (cytosol)
   Genes: k141_41_48

38. Phosphatidylglycerol synthase (n-C18:0), EC 2.7.8.5
   CDP-1,2-dioctadecanoylglycerol + Glycerol 3-phosphate -> CMP + H+ + Phosphatidylglycerophosphate (dioctadecanoyl, n-C18:0)  (cytosol)
   Genes: k141_18_31 or k141_41_116

39. Diacylglycerol kinase (n-C18:1)
   1,2-Diacyl-sn-glycerol (dioctadec-11-enoyl, n-C18:1) + ATP -> ADP + H+ + 1,2-dioctadec-11-enoyl-sn-glycerol 3-phosphate  (cytosol)

40. CDP-diacylglycerol synthetase (n-C18:1), EC 2.7.7.41
   CTP + H+ + 1,2-dioctadec-11-enoyl-sn-glycerol 3-phosphate -> CDP-1,2-dioctadec-11-enoylglycerol + Diphosphate  (cytosol)
   Genes: k141_41_48

41. Phosphatidylglycerol synthase (n-C18:1), EC 2.7.8.5
   CDP-1,2-dioctadec-11-enoylglycerol + Glycerol 3-phosphate -> CMP + H+ + Phosphatidylglycerophosphate (dioctadec-11-enoyl, n-C18:1)  (cytosol)
   Genes: k141_18_31 or k141_41_116

42. Glycerol 3 phosphate dehydrogenase  NAD, EC 1.1.1.8, 1.1.1.94
   Dihydroxyacetone phosphate + H+ + Nicotinamide adenine dinucleotide - reduced <-> Glycerol 3-phosphate + Nicotinamide adenine dinucleotide  (cytosol)
   Genes: k141_9_8

43. Glycerol-3-phosphate acyltransferase (C12:0), EC 2.3.1.15
   Dodecanoyl-ACP (n-C12:0ACP) + Glycerol 3-phosphate -> 1-dodecanoyl-sn-glycerol 3-phosphate + Acyl carrier protein  (cytosol)

44. 1-tetradecanoyl-sn-glycerol 3-phosphate O-acyltransferase (n-C12:0), EC 2.3.1.51
   1-dodecanoyl-sn-glycerol 3-phosphate + Dodecanoyl-ACP (n-C12:0ACP) -> Acyl carrier protein + 1,2-didodecanoyl-sn-glycerol 3-phosphate  (cytosol)
   Genes: k141_18_17

45. CDP-diacylglycerol synthetase (n-C12:0), EC 2.7.7.41
   CTP + H+ + 1,2-didodecanoyl-sn-glycerol 3-phosphate -> CDP-1,2-didodecanoylglycerol + Diphosphate  (cytosol)
   Genes: k141_41_48

46. Phosphatidylglycerol synthase (n-C12:0), EC 2.7.8.5
   CDP-1,2-didodecanoylglycerol + Glycerol 3-phosphate -> CMP + H+ + Phosphatidylglycerophosphate (didodecanoyl, n-C12:0)  (cytosol)
   Genes: k141_18_31 or k141_41_116

47. Glycerol-3-phosphate acyltransferase (C14:1), EC 2.3.1.15
   Glycerol 3-phosphate + Cis-tetradec-7-enoyl-[acyl-carrier protein] (n-C14:1) -> 1-tetradec-7-enoyl-sn-glycerol 3-phosphate + Acyl carrier protein  (cytosol)

48. 1-tetradec-7-enoyl-sn-glycerol 3-phosphate O-acyltransferase (n-C14:1), EC 2.3.1.51
   1-tetradec-7-enoyl-sn-glycerol 3-phosphate + Cis-tetradec-7-enoyl-[acyl-carrier protein] (n-C14:1) -> Acyl carrier protein + 1,2-ditetradec-7-enoyl-sn-glycerol 3-phosphate  (cytosol)
   Genes: k141_18_17

49. Glycerol-3-phosphate acyltransferase (C16:1), EC 2.3.1.15
   Glycerol 3-phosphate + Cis-hexadec-9-enoyl-[acyl-carrier protein] (n-C16:1) -> 1-hexadec-9-enoyl-sn-glycerol 3-phosphate + Acyl carrier protein  (cytosol)

50. 1-hexadec-7-enoyl-sn-glycerol 3-phosphate O-acyltransferase (n-C16:1), EC 2.3.1.51
   1-hexadec-9-enoyl-sn-glycerol 3-phosphate + Cis-hexadec-9-enoyl-[acyl-carrier protein] (n-C16:1) -> Acyl carrier protein + 1,2-dihexadec-9-enoyl-sn-glycerol 3-phosphate  (cytosol)
   Genes: k141_18_17

51. Glycerophosphodiester phosphodiesterase (Glycerophosphocholine), EC 3.1.4.2, 3.1.4.46
   Sn-Glycero-3-phosphocholine + H2O -> Choline + Glycerol 3-phosphate + H+  (cytosol)
   Genes: k141_44_37

52. Glycerophosphodiester phosphodiesterase (Glycerophosphoethanolamine), EC 3.1.4.2, 3.1.4.46
   Sn-Glycero-3-phosphoethanolamine + H2O -> Ethanolamine + Glycerol 3-phosphate + H+  (cytosol)
   Genes: k141_44_37

53. Glycerophosphodiester phosphodiesterase (Glycerophosphoserine), EC 3.1.4.46
   Glycerophosphoserine + H2O -> Glycerol 3-phosphate + H+ + L-Serine  (cytosol)
   Genes: k141_44_37

54. Glycerophosphodiester phosphodiesterase (Glycerophosphoinositol), EC 3.1.4.44
   Sn-Glycero-3-phospho-1-inositol + H2O -> Glycerol 3-phosphate + H+ + Myo-Inositol  (cytosol)
   Genes: k141_44_37

55. Lysophospholipase L2 (2-acylglycerophosphoglycerol, n-C14:1)
   2-Acyl-sn-glycero-3-phosphoglycerol (n-C14:1) + H2O -> Glycerophosphoglycerol + H+ + Tetradecenoate (n-C14:1)  (cytosol)

56. Glycerophosphodiester phosphodiesterase (Glycerophosphoglycerol), EC 3.1.4.46
   Glycerophosphoglycerol + H2O -> Glycerol 3-phosphate + Glycerol + H+  (cytosol)
   Genes: k141_44_37

57. Lysophospholipase L2 (2-acylglycerophosphoglycerol, n-C16:1)
   2-Acyl-sn-glycero-3-phosphoglycerol (n-C16:1) + H2O -> Glycerophosphoglycerol + H+ + Hexadecenoate (n-C16:1)  (cytosol)

58. Phosphatidate phosphatase (periplasmic, n-C14:1)
   H2O + 1,2-ditetradec-7-enoyl-sn-glycerol 3-phosphate -> 1,2-Diacyl-sn-glycerol (ditetradec-7-enoyl, n-C14:1) + Phosphate  (periplasm)

59. Phosphatidate phosphatase (periplasmic, n-C16:0), EC 3.1.3.4
   H2O + 1,2-dihexadecanoyl-sn-glycerol 3-phosphate -> 1,2-Diacyl-sn-glycerol (dihexadecanoyl, n-C16:0) + Phosphate  (periplasm)

60. Phosphatidate phosphatase (periplasmic, n-C16:1)
   H2O + 1,2-dihexadec-9-enoyl-sn-glycerol 3-phosphate -> 1,2-Diacyl-sn-glycerol (dihexadec-9-enoyl, n-C16:1) + Phosphate  (periplasm)

61. Phosphatidylglycerol phosphate phosphatase (periplasm, n-C14:0), EC 3.1.3.27
   H2O + Phosphatidylglycerophosphate (didodecanoyl, n-C12:0) -> Phosphatidylglycerol (didodecanoyl, n-C12:0) + Phosphate  (periplasm)

62. Phospholipase A1 (phosphatidylglycerol, n-C12:0) (periplasm)
   H2O + Phosphatidylglycerol (didodecanoyl, n-C12:0) -> 2-Acyl-sn-glycero-3-phosphoglycerol (n-C12:0) + Dodecanoate (n-C12:0) + H+  (periplasm)

63. Phospholipase A2 (phosphatidylglycerol, n-C12:0) (periplasm)
   H2O + Phosphatidylglycerol (didodecanoyl, n-C12:0) -> 1-Acyl-sn-glycero-3-phosphoglycerol (n-C12:0) + Dodecanoate (n-C12:0) + H+  (periplasm)

64. Lysophospholipase L1 (2-acylglycerophosphoglycerol, n-C12:0) (periplasm)
   1-Acyl-sn-glycero-3-phosphoglycerol (n-C12:0) + H2O -> Dodecanoate (n-C12:0) + Glycerophosphoglycerol + H+  (periplasm)

65. Phosphatidylglycerol phosphate phosphatase (periplasm, n-C14:0)
   H2O + Phosphatidylglycerophosphate (ditetradecanoyl, n-C14:0) -> Phosphatidylglycerol (ditetradecanoyl, n-C14:0) + Phosphate  (periplasm)

66. Cardiolipin synthase (periplasmic, n-C14:0)
   2 Phosphatidylglycerol (ditetradecanoyl, n-C14:0) <-> Cardiolipin (tetratetradecanoyl, n-C14:0) + Glycerol  (periplasm)

67. Cardiolipin hydrolase (periplasm, n-C14:0)
   Cardiolipin (tetratetradecanoyl, n-C14:0) + H2O -> H+ + 1,2-ditetradecanoyl-sn-glycerol 3-phosphate + Phosphatidylglycerol (ditetradecanoyl, n-C14:0)  (periplasm)

68. Phosphatidate phosphatase (periplasmic, n-C14:0)
   H2O + 1,2-ditetradecanoyl-sn-glycerol 3-phosphate -> 1,2-Diacyl-sn-glycerol (ditetradecanoyl, n-C14:0) + Phosphate  (periplasm)

69. Phospholipase A1 (phosphatidylglycerol, n-C14:0) (periplasm)
   H2O + Phosphatidylglycerol (ditetradecanoyl, n-C14:0) -> 2-Acyl-sn-glycero-3-phosphoglycerol (n-C14:0) + H+ + Tetradecanoate (n-C14:0)  (periplasm)

70. Cardiolipin synthase (periplasmic, n-C18:0)
   2 Phosphatidylglycerol (dioctadecanoyl, n-C18:0) <-> Cardiolipin (tetraoctadecanoyl, n-C18:0) + Glycerol  (periplasm)

71. Cardiolipin hydrolase (periplasm, n-C18:0)
   Cardiolipin (tetraoctadecanoyl, n-C18:0) + H2O -> H+ + 1,2-dioctadecanoyl-sn-glycerol 3-phosphate + Phosphatidylglycerol (dioctadecanoyl, n-C18:0)  (periplasm)

72. Phosphatidate phosphatase (periplasmic, n-C18:0)
   H2O + 1,2-dioctadecanoyl-sn-glycerol 3-phosphate -> 1,2-Diacyl-sn-glycerol (dioctadecanoyl, n-C18:0) + Phosphate  (periplasm)

73. Phospholipase A1 (phosphatidylglycerol, n-C18:0) (periplasm)
   H2O + Phosphatidylglycerol (dioctadecanoyl, n-C18:0) -> 2-Acyl-sn-glycero-3-phosphoglycerol (n-C18:0) + H+ + Octadecanoate (n-C18:0)  (periplasm)

74. Cardiolipin synthase (periplasmic, n-C18:1)
   2 Phosphatidylglycerol (dioctadec-11-enoyl, n-C18:1) <-> Cardiolipin (tetraoctadec-11-enoyl, n-C18:1) + Glycerol  (periplasm)

75. Cardiolipin hydrolase (periplasm, n-C18:1)
   Cardiolipin (tetraoctadec-11-enoyl, n-C18:1) + H2O -> H+ + 1,2-dioctadec-11-enoyl-sn-glycerol 3-phosphate + Phosphatidylglycerol (dioctadec-11-enoyl, n-C18:1)  (periplasm)

76. Phosphatidate phosphatase (periplasmic, n-C18:1)
   H2O + 1,2-dioctadec-11-enoyl-sn-glycerol 3-phosphate -> 1,2-Diacyl-sn-glycerol (dioctadec-11-enoyl, n-C18:1) + Phosphate  (periplasm)

77. Phospholipase A1 (phosphatidylglycerol, n-C18:1) (periplasm)
   H2O + Phosphatidylglycerol (dioctadec-11-enoyl, n-C18:1) -> 2-Acyl-sn-glycero-3-phosphoglycerol (n-C18:1) + H+ + Octadecenoate (n-C18:1)  (periplasm)

78. Phosphatidylglycerol phosphate phosphatase (periplasm, n-C14:1)
   H2O + Phosphatidylglycerophosphate (ditetradec-7-enoyl, n-C14:1) -> Phosphatidylglycerol (ditetradec-7-enoyl, n-C14:1) + Phosphate  (periplasm)

79. Phospholipase A1 (phosphatidylglycerol, n-C14:1) (periplasm)
   H2O + Phosphatidylglycerol (ditetradec-7-enoyl, n-C14:1) -> 2-Acyl-sn-glycero-3-phosphoglycerol (n-C14:1) + H+ + Tetradecenoate (n-C14:1)  (periplasm)

80. Phosphatidylglycerol phosphate phosphatase (periplasm, n-C16:0), EC 3.1.3.27
   H2O + Phosphatidylglycerophosphate (dihexadecanoyl, n-C16:0) -> Phosphatidylglycerol (dihexadecanoyl, n-C16:0) + Phosphate  (periplasm)

81. Phospholipase A1 (phosphatidylglycerol, n-C16:0) (periplasm)
   H2O + Phosphatidylglycerol (dihexadecanoyl, n-C16:0) -> 2-Acyl-sn-glycero-3-phosphoglycerol (n-C16:0) + H+ + Hexadecanoate (n-C16:0)  (periplasm)

82. Phosphatidylglycerol phosphate phosphatase (periplasm, n-C16:1), EC 3.1.3.27
   H2O + Phosphatidylglycerophosphate (dihexadec-9-enoyl, n-C16:1) -> Phosphatidylglycerol (dihexadec-9-enoyl, n-C16:1) + Phosphate  (periplasm)

83. Phospholipase A1 (phosphatidylglycerol, n-C16:1) (periplasm)
   H2O + Phosphatidylglycerol (dihexadec-9-enoyl, n-C16:1) -> 2-Acyl-sn-glycero-3-phosphoglycerol (n-C16:1) + H+ + Hexadecenoate (n-C16:1)  (periplasm)

84. Phosphatidylglycerol phosphate phosphatase (periplasm, n-C18:0), EC 3.1.3.27
   H2O + Phosphatidylglycerophosphate (dioctadecanoyl, n-C18:0) -> Phosphatidylglycerol (dioctadecanoyl, n-C18:0) + Phosphate  (periplasm)

85. Phosphatidylglycerol phosphate phosphatase (periplasm, n-C18:1), EC 3.1.3.27
   H2O + Phosphatidylglycerophosphate (dioctadec-11-enoyl, n-C18:1) -> Phosphatidylglycerol (dioctadec-11-enoyl, n-C18:1) + Phosphate  (periplasm)

86. Phospholipase A1 (phosphatidylethanolamine, n-C12:0) (periplasm)
   H2O + Phosphatidylethanolamine (didodecanoyl, n-C12:0) -> 2-Acyl-sn-glycero-3-phosphoethanolamine (n-C12:0) + Dodecanoate (n-C12:0) + H+  (periplasm)

87. Phospholipase A1 (phosphatidylethanolamine, n-C14:0) (periplasm)
   H2O + Phosphatidylethanolamine (ditetradecanoyl, n-C14:0) -> 2-Acyl-sn-glycero-3-phosphoethanolamine (n-C14:0) + H+ + Tetradecanoate (n-C14:0)  (periplasm)

88. Phospholipase A1 (phosphatidylethanolamine, n-C14:1) (periplasm)
   H2O + Phosphatidylethanolamine (ditetradec-7-enoyl, n-C14:1) -> 2-Acyl-sn-glycero-3-phosphoethanolamine (n-C14:1) + H+ + Tetradecenoate (n-C14:1)  (periplasm)

89. Phospholipase A1 (phosphatidylethanolamine, n-C16:0) (periplasm), EC 3.1.1.32
   H2O + Phosphatidylethanolamine (dihexadecanoyl, n-C16:0) -> 2-Acyl-sn-glycero-3-phosphoethanolamine (n-C16:0) + H+ + Hexadecanoate (n-C16:0)  (periplasm)

90. Phospholipase A1 (phosphatidylethanolamine, n-C16:1) (periplasm)
   H2O + Phosphatidylethanolamine (dihexadec-9enoyl, n-C16:1) -> 2-Acyl-sn-glycero-3-phosphoethanolamine (n-C16:1) + H+ + Hexadecenoate (n-C16:1)  (periplasm)

91. Phospholipase A1 (phosphatidylethanolamine, n-C18:0) (periplasm), EC 3.1.1.32
   H2O + Phosphatidylethanolamine (dioctadecanoyl, n-C18:0) -> 2-Acyl-sn-glycero-3-phosphoethanolamine (n-C18:0) + H+ + Octadecanoate (n-C18:0)  (periplasm)

92. Phospholipase A1 (phosphatidylethanolamine, n-C18:1) (periplasm)
   H2O + Phosphatidylethanolamine (dioctadec-11-enoyl, n-C18:1) -> 2-Acyl-sn-glycero-3-phosphoethanolamine (n-C18:1) + H+ + Octadecenoate (n-C18:1)  (periplasm)

93. Phospholipase A2 (phosphatidate, n-C12:0) (periplasm), EC 3.1.1.4
   H2O + 1,2-didodecanoyl-sn-glycerol 3-phosphate -> 1-dodecanoyl-sn-glycerol 3-phosphate + Dodecanoate (n-C12:0) + H+  (periplasm)

94. Lysophospholipase L1 (2-acylglycerophosphotidate, n-C12:0) (periplasm), EC 3.1.1.5
   1-dodecanoyl-sn-glycerol 3-phosphate + H2O -> Dodecanoate (n-C12:0) + Glycerol 3-phosphate + H+  (periplasm)

Genes: k141_24_50, k141_18_17, k141_18_159, k141_2_95, k141_41_48, k141_9_8, k141_44_37, k141_18_31, k141_41_116